ecModel_batch (SysBioChalmers/EnzymeConstrained_humanModels): Terpenoid backbone biosynthesis
Organism: Homo sapiens
11 reactions and 7 genes.

1. (arm) (arm_HMR_6901)
   farnesyl-PP + 7 isopentenyl-pPP => pmet_HMR_6901  (cytosol)
   Genes: PDSS1 or PDSS2

2. (No1) (HMR_6901No1)
   pmet_HMR_6901 [cytosol] + 2.4155e-05 prot_Q5T2R2 [extracellular] => all-trans-decaprenyl-diphosphate [cytosol] + 7 PPi [cytosol]
   Genes: PDSS1

3. (No2) (HMR_6901No2)
   pmet_HMR_6901 [cytosol] + 2.4155e-05 prot_Q86YH6 [extracellular] => all-trans-decaprenyl-diphosphate [cytosol] + 7 PPi [cytosol]
   Genes: PDSS2

4. (No1) (HMR_6903No1)
   4-hydroxybenzoate [mitochondria] + all-trans-decaprenyl-diphosphate [mitochondria] + 0.036619 prot_Q96H96 [extracellular] => 3-decaprenyl-4-hydroxybenzoate [mitochondria] + PPi [mitochondria]
   Genes: COQ2

5. (No1) (HMR_6904No1)
   3-decaprenyl-4-hydroxybenzoate [mitochondria] + H+ [mitochondria] + NADPH [mitochondria] + O2 [mitochondria] + 1.177e-05 prot_Q9Y2Z9 [extracellular] => 3,4-dihydroxy-5-all-trans-decaprenylbenzoate [mitochondria] + H2O [mitochondria] + NADP+ [mitochondria]
   Genes: COQ6

6. (No1) (HMR_6905No1)
   3,4-dihydroxy-5-all-trans-decaprenylbenzoate [mitochondria] + SAM [mitochondria] + 3.1566e-06 prot_Q9NZJ6 [extracellular] => 3-methoxy-4-hydroxy-5-all-trans-decaprenylbenzoate [mitochondria] + H+ [mitochondria] + SAH [mitochondria]
   Genes: COQ3

7. HMR_6906, EC 4.1.1.-
   3-methoxy-4-hydroxy-5-all-trans-decaprenylbenzoate + H+ => 2-methoxy-6-(all-trans-decaprenyl)phenol + CO2  (mitochondria)

8. (No1) (HMR_6907No1)
   2-methoxy-6-(all-trans-decaprenyl)phenol [mitochondria] + H+ [mitochondria] + NADPH [mitochondria] + O2 [mitochondria] + 1.177e-05 prot_Q9Y2Z9 [extracellular] => 2-methoxy-6-all trans-decaprenyl-2-methoxy-1,4-benzoquinol [mitochondria] + H2O [mitochondria] + NADP+ [mitochondria]
   Genes: COQ6

9. (No1) (HMR_6908No1)
   2-methoxy-6-all trans-decaprenyl-2-methoxy-1,4-benzoquinol [mitochondria] + SAM [mitochondria] + 3.1566e-06 prot_Q5HYK3 [extracellular] => 6-methoxy-3-methyl-2-all-trans-decaprenyl-1,4-benzoquinol [mitochondria] + H+ [mitochondria] + SAH [mitochondria]
   Genes: COQ5

10. (No1) (HMR_6909No1)
   6-methoxy-3-methyl-2-all-trans-decaprenyl-1,4-benzoquinol [mitochondria] + H+ [mitochondria] + NADPH [mitochondria] + O2 [mitochondria] + 1.177e-05 prot_Q99807 [extracellular] => 3-demethylubiquinol-10 [mitochondria] + H2O [mitochondria] + NADP+ [mitochondria]
   Genes: COQ7

11. (No1) (HMR_6910No1)
   3-demethylubiquinol-10 [mitochondria] + SAM [mitochondria] + 3.1566e-06 prot_Q9NZJ6 [extracellular] => H+ [mitochondria] + SAH [mitochondria] + ubiquinol [mitochondria]
   Genes: COQ3

Genes: PDSS1, PDSS2, COQ2, COQ6, COQ3, COQ5, COQ7